1307444.5 (emmamglass/Bacterial_Pathogens_GENRE_Database): Starch and sucrose metabolism
Organism: Fusobacterium hwasookii ChDC F300
8 reactions and 7 genes.
The model file names no subsystems; reactions are grouped by the subsystem or pathway that their identifiers have in BiGG, VMH, KEGG or MetaCyc, so a group may be only a fragment of its pathway.
Gene identifiers with a prefix, such as fhw:RN87_07540, appear to be sequence matches in KEGG and can belong to other species.

1. Adenosine Diphosphate Glucose Pyrophosphorylase (rxn19776_c), EC 2.7.7.27
   ATP + Glucose-1-phosphate → ADPglucose + PPi  (cytosol)
   Genes: fhw:RN87_07540 or fhw:RN87_07535

2. Glycoside Hydrolase Family 77 Protein, Located In Cytosol (rxn34307_c), EC 2.4.1.25
   Maltose ⇌ D-Glucose + Amylose  (cytosol)
   Genes: fhw:RN87_07555

3. 1,4-alpha-D-Glucan:orthophosphate alpha-D-glucosyltransferase (rxn31426_c), EC 2.4.1.1
   Glucose-1-phosphate + Amylose ⇌ Starch + Phosphate  (cytosol)
   Genes: fhw:RN87_07550 or fhw:RN87_07555

4. R09995 (rxn16841_c)
   H2O + Starch ⇌ TRHL  (cytosol)
   Genes: fhw:RN87_07255

5. rxn11965 (rxn11965_c), EC 2.7.1.69
   TRHL + Protein N-pros-phosphohistidine ⇌ Trehalose 6-phosphate + Protein histidine  (cytosol)
   Genes: fhw:RN87_06810

6. Alpha,Alpha-Trehalose-6-Phosphate Phosphoglucohydrolase (rxn15073_c), EC 3.2.1.122
   Trehalose 6-phosphate + H2O ⇌ ALPHA-D-GLUCOSE + 6-O-phosphonato-alpha-D-glucopyranose  (cytosol)
   Genes: elp:P12B_c3817

7. Maltose-6'-phosphate 6-phosphoglucohydrolase (rxn15075_c), EC 3.2.1.122
   maltose-6-phosphate + H2O ⇌ ALPHA-D-GLUCOSE + 6-O-phosphonato-alpha-D-glucopyranose  (cytosol)
   Genes: elp:P12B_c3817

8. Protein-N(pai)-phosphohistidine:sugar N(pai)-phosphotransferase (rxn15449_c), EC 2.7.1.69
   Maltose + Protein N-pros-phosphohistidine ⇌ maltose-6-phosphate + Protein histidine  (cytosol)
   Genes: fhw:RN87_06810

Genes: fhw:RN87_07550, fhw:RN87_07555, elp:P12B_c3817, fhw:RN87_07540, fhw:RN87_07535, fhw:RN87_06810, fhw:RN87_07255